MR1 (Unsaif/metabolic_modelling_advancements): Citric Acid Cycle
Organism: Shewanella oneidensis
10 reactions and 14 genes.
The model file names no subsystems; reactions are grouped by the subsystem or pathway that their identifiers have in BiGG, VMH, KEGG or MetaCyc, so a group may be only a fragment of its pathway.

1. Fumarase (FUM), EC 4.2.1.2
   Fumarate + H2O ⇌ L-Malate  (cytosol)
   Genes: NP_717819.1

2. Malate dehydrogenase (MDH), EC 1.1.1.37
   L-Malate + Nicotinamide adenine dinucleotide ⇌ H+ + Nicotinamide adenine dinucleotide - reduced + Oxaloacetate  (cytosol)
   Genes: NP_716401.1

3. Citrate synthase (CS), EC 2.3.3.3
   Acetyl-CoA + H2O + Oxaloacetate → Citrate + Coenzyme A + H+  (cytosol)
   Genes: NP_717533.1

4. Aconitase (ACONT), EC 4.2.1.3
   Citrate ⇌ Isocitrate  (cytosol)
   Genes: NP_716069.1

5. Aconitase (half-reaction B, Isocitrate hydro-lyase) (ACONTb), EC 4.2.1.3
   Cis-Aconitate + H2O ⇌ Isocitrate  (cytosol)
   Genes: NP_716069.1

6. Isocitrate dehydrogenase (NADP) (ICDHyr), EC 1.1.1.42
   Isocitrate + Nicotinamide adenine dinucleotide phosphate ⇌ 2-Oxoglutarate + CO2 + Nicotinamide adenine dinucleotide phosphate - reduced  (cytosol)
   Genes: NP_718214.1

7. 2-Oxogluterate dehydrogenase (AKGDH), EC 2.3.1.61
   2-Oxoglutarate + Coenzyme A + Nicotinamide adenine dinucleotide → CO2 + Nicotinamide adenine dinucleotide - reduced + Succinyl-CoA  (cytosol)
   Genes: NP_716063.1 and NP_717537.1 and NP_717538.1

8. Succinyl-CoA synthetase (ADP-forming) (SUCOAS), EC 6.2.1.5
   ATP + Coenzyme A + Succinate ⇌ ADP + Phosphate + Succinyl-CoA  (cytosol)
   Genes: NP_717539.1 and NP_717540.1

9. Aconitase (half-reaction A, Citrate hydro-lyase) (ACONTa), EC 4.2.1.3
   Citrate ⇌ Cis-Aconitate + H2O  (cytosol)
   Genes: NP_716069.1

10. Succinate dehydrogenase (SUCD1), EC 1.3.5.1
   Flavin adenine dinucleotide reduced + Fumarate → Flavin adenine dinucleotide oxidized + Succinate  (cytosol)
   Genes: NP_717534.1 and NP_717535.1 and NP_717536.1 and YP_007001349.1

Genes: NP_716069.1, NP_716063.1, NP_717537.1, NP_717538.1, NP_717533.1, NP_717819.1, NP_718214.1, NP_716401.1, NP_717534.1, NP_717535.1, NP_717536.1, YP_007001349.1, NP_717539.1, NP_717540.1